One subsystem of 553184.4 (emmamglass/ProbioticsAndWomensHealth), a genome-scale metabolic model of Lancefieldella rimae ATCC 49626: 3 reactions and 2 genes.
The model file names no subsystems; reactions are grouped by the subsystem or pathway that their identifiers have in BiGG, VMH, KEGG or MetaCyc, so a group may be only a fragment of its pathway.
Gene identifiers with a prefix, such as apv:Apar_0828, appear to be sequence matches in KEGG and can belong to other species.

1. 3'-Phospho-5'-Adenylyl Sulfate 3'-Phosphohydrolase, EC 3.1.3.7
   H2O + 3-phosphoadenylylsulfate => Phosphate + APS  (cytosol)
   Genes: apv:Apar_0828

2. alkanesulfonate, reduced-FMN:oxygen oxidoreductase, EC 1.14.14.5
   Alkanesulfonate + O2 + FMNH2 <=> RCHO + H2O + FMN + Sulfite  (cytosol)
   Genes: pam:PANA_1376

3. L-Homocysteine Hydrogen-Sulfide-Lyase (Deaminating; 2-Oxobutanoate-Forming), EC 4.4.1.2
   H2O + Homocysteine => NH3 + H+ + 2-Oxobutyrate + H2S  (cytosol)

Subsystem: Sulfur metabolism